AGORA2 Escherichia coli KTE39: Steroid metabolism
Organism: Escherichia coli KTE39
3 reactions and 5 genes.

1. 3alpha,7alpha,24-trihydroxy-5beta-cholestanoyl-CoA oxidoreductase (NAD) (CE5166OR)
   25(S)-trihydroxycoprostanoyl-CoA + NAD+ ⇌ 3a,7a-Dihydroxy-5b-24-oxocholestanoyl-CoA + H+ + NADH  (cytosol)
   Genes: WG9_RS09235 or WG9_RS01415

2. 11-Deoxycorticosterone ketol-isomerase (DOCTNKI)
   11-deoxycorticosterone ⇌ 20-Hydroxy-3-oxopregn-4-en-21-al  (cytosol)
   Genes: WP_000724179.1 or WG9_RS07340

3. Steryl-Sulfatase (STS1), EC 3.1.6.2
   3beta-hydroxyandrost-5-en-17-one 3-sulfate(1-) + H2O → 3beta-hydroxyandrost-5-en-17-one + H+ + sulfate  (cytosol)
   Genes: WG9_RS02280